Transport of unknown mechanism in an organism or community that the file does not name
Subsystem of The modle of strain K12 (y1zh2/the-GEM-of-Kosakonia), a genome-scale metabolic model of an organism or community that the file does not name. It holds 3 reactions.
The model file names no subsystems; reactions are grouped by the subsystem or pathway that their identifiers have in BiGG, VMH, KEGG or MetaCyc, so a group may be only a fragment of its pathway.

1. Acetamide transport, extracellular
   Acetamide [extracellular space] → Acetamide [cytosol]

2. Release of biotin across the basolatral membrane
   Biotin [cytosol] → Biotin [extracellular space]

3. HAMt
   Hydroxylamine [extracellular space] → Hydroxylamine [cytosol]